One subsystem of AGORA2 Campylobacter jejuni subsp jejuni LMG 9081, a genome-scale metabolic model of Campylobacter jejuni subsp jejuni LMG 9081, version 2.01: 21 reactions and 21 genes.

reaction | equation | compartment | EC | gene rule | PMID
Methyltransferase | 5 Methyltetrahydropteroyltri L glutamate + S-Adenosyl-L-homocysteine + H+ <=> S-Adenosyl-L-methionine + Tetrahydropteroyltri L glutamate | cytosol | 2.1.1.- | CJE139_RS05965 | -
S-adenosyl-L-methionine:S-adenosyl-L-methionine 3-amino-3-carboxypropyltransferase | 3 S-Adenosyl-L-methionine <=> 3 5-Methylthioadenosine + 4 H+ + Nicotianamine | cytosol | - | CJE139_RS00750 | -
homoserine O-trans-acetylase | Acetyl-CoA + L-homoserine <=> O-Acetyl-L-homoserine + CoA | cytosol | 2.3.1.31 | 889248.3.192.peg | -
O-acetylhomoserine (thiol)-lyase | O-Acetyl-L-homoserine + Hydrogen sulfide => Acetate + H+ + L-homocysteine | cytosol | 2.5.1.49 | 889248.3.191.peg | -
O-Acetyl-L-homoserine acetate-lyase | O-Acetyl-L-homoserine + Reduced thioredoxin + thiosulfate(2-) <=> Acetate + H+ + L-homocysteine + Sulfite + Oxidized thioredoxin | cytosol | 2.5.1.49 | CJE139_RS07195 | -
cysteine synthase (Thiosulfate) | O-Acetyl-L-serine + Reduced thioredoxin + thiosulfate(2-) <=> Acetate + L-cysteine + H+ + Sulfite + Oxidized thioredoxin | cytosol | 2.5.1.47 | CJE139_RS00750 | -
Cysteine Desulfhydrase | L-cysteine + H2O => Hydrogen sulfide + Ammonium + Pyruvate | cytosol | 4.4.1.1 | CJE139_RS02320 or WP_002885237.1 | -
cysteine synthase | O-Acetyl-L-serine + Hydrogen sulfide => Acetate + L-cysteine + H+ | cytosol | 2.5.1.47 | 889248.3.1510_5.peg | -
O-succinylhomoserine lyase (H2S), irreversible | Hydrogen sulfide + O-Succinyl-L-homoserine => H+ + L-homocysteine + Succinate | cytosol | 4.2.99.9 | CJE139_RS07195 | -
Cystathionine Beta-Synthase | L-homocysteine + L-serine => L-cystathionine + H2O | cytosol | 4.2.1.22 | 889248.3.1510_5.peg | -
cystathionine b-lyase | L-cystathionine + H2O => L-homocysteine + Ammonium + Pyruvate | cytosol | 4.4.1.8 | 889248.3.1189_18.peg | -
5 methyltetrahydropteroyltriglutamate homocysteine S methyltransferase | 5 Methyltetrahydropteroyltri L glutamate + L-homocysteine => L-methionine + Tetrahydropteroyltri L glutamate | cytosol | 2.1.1.14 | 889248.3.437_18.peg | -
Methionine Adenosyltransferase | ATP + H2O + L-methionine => S-Adenosyl-L-methionine + phosphate + Diphosphate | cytosol | 2.5.1.6 | CJE139_RS03485 | -
L-methionine-S-oxide reductase, reversible | L-Methionine Sulfoxide + Reduced thioredoxin <=> H2O + L-methionine + Oxidized thioredoxin | cytosol | 1.8.4.13, 1.8.4.14 | CJE139_RS07800 | -
3-Mercaptopyruvate:Cyanide Sulfurtransferase | 3-mercaptopyruvate + Sulfite => Pyruvate + thiosulfate(2-) | cytosol | 2.8.1.2 | CJE139_RS06970 or WP_002884213.1 | -
3-Mercaptolactate:NAD+ Oxidoreductase | 3-Mercaptolactate + NAD+ <=> H+ + 3-mercaptopyruvate + NADH | cytosol | 1.1.1.27 | WP_002884440.1 or CJE139_RS05795 | -
3-Mercaptopyruvate Sulfurtransferase | hydrogen cyanide + 3-mercaptopyruvate => H+ + Pyruvate + thiocyanate | cytosol | 2.8.1.2 | CJE139_RS06970 or WP_002884213.1 | -
S-ribosylhomocysteine cleavage enzyme | S-Ribosyl-L-homocysteine => 4,5-dihydroxy-2,3-pentanedione + L-homocysteine | cytosol | 4.4.1.21 | CJE139_RS05950 or WP_002859279.1 | -
Serine acetyltransferase (EC 2.3.1.30) | Acetyl-CoA + L-serine => O-Acetyl-L-serine + CoA | cytosol | 2.3.1.30 | 889248.3.1016_1.peg | -
Sulfate reductase | 2 Ferrocytochrome C + 2 H+ + sulfate => 2 Ferricytochrome c + H2O + Sulfite | cytosol | 1.8.2.1 | WP_002857273.1 | -
L-Serine Ammonia-Lyase Ec:4.3.1.17 | L-serine => Ammonium + Pyruvate | cytosol | 4.3.1.17 | CJE139_RS01380 and CJE139_RS01380 | -

Subsystem: Methionine and cysteine metabolism